ccme_p (ZOROLOLO/Chroococcidiopsis_GEM): 4-aminobutanoate degradation II
Organism: an organism or community that the file does not name
3 reactions and 4 genes.

reaction | equation | compartment | EC | gene rule | PMID
rxn00657_c0: beta-alanine:2-oxoglutarate aminotransferase | 2-Oxoglutarate + beta-Alanine <-> L-Glutamate + 3-Oxopropanoate | cytosol | 2.6.1.19 | - | -
rxn01204_c0: 4-Aminobutanoate:2-oxoglutarate aminotransferase | 2-Oxoglutarate + GABA <-> L-Glutamate + 4-Oxobutanoate | cytosol | 2.6.1.19 | - | -
rxn00509_c0: Succinate-semialdehyde:NADP+ oxidoreductase | H2O + NADP + 4-Oxobutanoate -> 2 H+ + NADPH + Succinate | cytosol | 1.2.1.79 | NZ_CP083761_1_3811 or NZ_CP083761_1_3982 or NZ_CP083761_1_4588 or NZ_CP083761_1_847 | -